AGORA2 Streptococcus mutans 1SM1: Exchange/demand reaction
Organism: Streptococcus mutans 1SM1
171 reactions and 125 genes.

- ATP + Water => ADP + proton + hydrogenphosphate in the cytosol. Demand for ATP, Cytosolic, no gene assigned. MetaNetX MNXR892.
- => DNA replication in the cytosol. DNA replication, encoded by SMU21_RS02270 and (dnaA or SMU21_RS05875) and (WP_002263167.1 or SMU21_RS06600) and (WP_032533270.1 or SMU21_RS0109500) and (WP_002272153.1 or SMU21_RS01345) and SMU21_RS04695 and SMU21_RS08405 and (SMU21_RS01210 or WP_032528180.1) and SMU21_RS04175 and unknown gene and SMU21_RS04900 and SMU21_RS08100 and (SMU21_RS02060 or WP_002272083.1) and SMU21_RS05870 and (WP_002272082.1 or SMU21_RS02065) and (SMU21_RS04750 or I6L88_RS00510 or WP_002263999.1) and SMU21_RS04685 and SMU21_RS00955 and (SMU21_RS00880 or SMU21_RS07660) and SMU21_RS04560 and SMU21_RS09070 and unknown gene and SMU21_RS04030.
- => Protein biosynthesis in the cytosol. Protein biosynthesis, encoded by SMU21_RS05630 and SMU21_RS03720 and SMU21_RS03730 and SMU21_RS03675 and SMU21_RS06675 and SMU21_RS07295 and SMU21_RS07870 and SMU21_RS03615 and SMU21_RS00385 and SMU21_RS03685 and SMU21_RS03645 and SMU21_RS05090 and SMU21_RS00405 and SMU21_RS06275 and (SMU21_RS04555 or fmt) and SMU21_RS05265 and unknown gene and SMU21_RS09180 and SMU21_RS04910 and SMU21_RS07395 and SMU21_RS07175 and SMU21_RS03725 and SMU21_RS03650 and SMU21_RS03740 and SMU21_RS03770 and SMU21_RS04180 and SMU21_RS07820 and SMU21_RS04755 and (SMU21_RS04985 or SMU21_RS07180 or SMU21_RS08230) and SMU21_RS03325 and SMU21_RS06685 and SMU21_RS03695 and SMU21_RS06045 and SMU21_RS01445 and SMU21_RS03765 and (SMU21_RS05825 or WP_002271743.1) and SMU21_RS01850 and SMU21_RS06645 and SMU21_RS08205 and SMU21_RS05640 and SMU21_RS01440 and SMU21_RS03655 and SMU21_RS07960 and SMU21_RS01670 and SMU21_RS03660 and SMU21_RS07575 and SMU21_RS07955 and SMU21_RS03680 and SMU21_RS03735 and SMU21_RS07165 and SMU21_RS06815 and (SMU21_RS05625 or SMU21_RS07160) and SMU21_RS00465 and SMU21_RS03700 and SMU21_RS04190 and SMU21_RS03785 and SMU21_RS00625 and SMU21_RS02375 and SMU21_RS05260 and SMU21_RS03710 and SMU21_RS07310 and SMU21_RS03690 and SMU21_RS04210 and SMU21_RS06050 and SMU21_RS01145 and SMU21_RS03705 and SMU21_RS04745 and SMU21_RS09230 and SMU21_RS03745 and SMU21_RS00460 and SMU21_RS04845 and SMU21_RS03775 and SMU21_RS03670 and SMU21_RS05635 and SMU21_RS03665 and SMU21_RS03840 and SMU21_RS03715.
- => RNA transcription in the cytosol. RNA transcription, encoded by SMU21_RS03825 and (SMU21_RS04170 or WP_002271901.1) and SMU21_RS04160 and SMU21_RS08510 and SMU21_RS04155 and unknown genes and SMU21_RS05365 and SMU21_RS01680 and SMU21_RS01685 and SMU21_RS03780 and (WP_002262511.1 or SMU21_RS07850) and SMU21_RS06800.
Boundary reactions, cytosol, leaves the system: 2-(Hydroxymethyl)phenol; 4-Hydroxy-benzyl alcohol; 5-deoxyribose; 5-Methylthio-D-ribose; S-Adenosyl-4-methylthio-2-oxobutanoate; Hydroquinone; teichuronic acid (GlcA + GalNac, 45 repeating unit).
Boundary reactions, cytosol, both ways: 4,5-dihydroxy-2,3-pentanedione; Produced biomass; Peptidoglycan polymer (n-1 subunits).
Boundary reactions, extracellular space, both ways: 4-Aminobenzoate; 4-Amino-5-hydroxymethyl-2-methylpyrimidine; 7-Aminoclonazepam; chenodeoxycholate; L-cysteate(1-); Acetate; Acetaldehyde; N-acetyl-D-glucosamine; (R)-Acetoin; Adenine; Adenosylcobalamin; L-alanine; L-alanyl-L-aspartate; L-alanyl-L-glutamine; L-alanyl-L-glutamate; L-alanylglycine; L-alanyl-L-histidine; L-alanyl-L-leucine; L-alanyl-L-threonine; 7-Amino Nitrozepam; L-arabinose; Arbutin; L-arginine; Arsenobetaine; L-aspartate; Biotin; butanesulfonate; benzoate; Benzamide; calcium(2+); Cadmium; cellobiose; L-cysteinylglycine; Chloramphenicol; Choline; Cholate; Choline sulfate; Citrate; Chloride; Carbon dioxide; Co2+; L-Carnitine; crotonobetaine; Cu2+; L-cysteine; Clonazepam; deoxycholic acid; Gemcitabine; 2,2-Difluorodeoxyuridine; glycochenodeoxycholate; Diacetyl; ethanesulfonate; Ethanol; Fe2+; Fe3+; Ferrichrome; Folate; Formate; D-Fructose; D-Galactose; galactitol; D-Glucosamine; gamma-butyrobetaine; glycocholate; D-glucose; L-glutamine; L-glutamate; Glycine; Glycyl-L-asparagine; Glycyl-L-aspartate; glycine betaine; Gly-Cys; Glycyl-L-glutamine; Glycyl-L-glutamate; Glycylleucine; Glycyl-L-methionine; Glycylphenylalanine; Glycylproline; Glycyl-L-tyrosine; Guanine; proton; Water; Hydrogen sulfide; hexanesulfonate; Hg2+; L-histidine; L-isoleucine; Chicory inulin; Isethionic acid; potassium; Kestose (2 fru, 1 glc inulin-type fructo-oligosaccharide); Kestopentaose (4 fru, 1 glc inulin-type fructo-oligosaccharide); Kestotetraose (3 fru, 1 glc inulin-type fructo-oligosaccharide); L-lactate; Lactose; L-leucine; L-lysine; Maltose; Maltohexaose; maltotriose; D-Mannose; mannotriose (beta-1,4); Melibiose; D-Methionine; L-methionine; L-methionyl-L-alanine; L-methionine-R-sulfoxide; L-Methionine Sulfoxide; magnesium; Mn2+; D-Mannitol; 3-(n-Morpholino)Propanesulfonic Acid; methanesulfonate; Nicotinate; Nicotinamide; Nitrosochloramphenicol; Ammonium; NMN; Nitrazepam, Benzalin, Neozepam; O2; octadecenoate (n-C18:1); Lead; L-phenylalanine; Protoheme; hydrogenphosphate; Pimelate; (R)-Pantothenate; L-proline; Putrescine; Pyridoxamine; Pyridoxine; Raffinose; Riboflavin; Salicin; D-glucitol; L-serine; sulfate; Spermidine; starch, structure 1 (1,6-{7[1,4-Glc], 4[1,4-Glc]}); starch, structure 2 (1,6-{2[1,4-Glc], [1,4-Glc]}); Stachyose; Succinate; Sucrose; sulfoacetate; Taurine; taurocholate; taurochenodeoxycholate; Taurodeoxycholic acid; Thiamin; L-threonine.
Boundary reactions, extracellular space, both ways: Trehalose; L-tryptophan; L-tyrosine; uracil; L-valine; xylitol; Zinc.

Genes: SMU21_RS02270, dnaA, SMU21_RS05875, WP_002263167.1, SMU21_RS06600, WP_032533270.1, SMU21_RS0109500, WP_002272153.1, SMU21_RS01345, SMU21_RS04695, SMU21_RS08405, SMU21_RS01210, WP_032528180.1, SMU21_RS04175, SMU21_RS04900, SMU21_RS08100, SMU21_RS02060, WP_002272083.1, SMU21_RS05870, WP_002272082.1, SMU21_RS02065, SMU21_RS04750, I6L88_RS00510, WP_002263999.1, SMU21_RS04685, SMU21_RS00955, SMU21_RS00880, SMU21_RS07660, SMU21_RS04560, SMU21_RS09070, SMU21_RS04030, SMU21_RS05630, SMU21_RS03720, SMU21_RS03730, SMU21_RS03675, SMU21_RS06675, SMU21_RS07295, SMU21_RS07870, SMU21_RS03615, SMU21_RS00385, SMU21_RS03685, SMU21_RS03645, SMU21_RS05090, SMU21_RS00405, SMU21_RS06275, SMU21_RS04555, fmt, SMU21_RS05265, SMU21_RS09180, SMU21_RS04910, SMU21_RS07395, SMU21_RS07175, SMU21_RS03725, SMU21_RS03650, SMU21_RS03740, SMU21_RS03770, SMU21_RS04180, SMU21_RS07820, SMU21_RS04755, SMU21_RS04985, SMU21_RS07180, SMU21_RS08230, SMU21_RS03325, SMU21_RS06685, SMU21_RS03695, SMU21_RS06045, SMU21_RS01445, SMU21_RS03765, SMU21_RS05825, WP_002271743.1, SMU21_RS01850, SMU21_RS06645, SMU21_RS08205, SMU21_RS05640, SMU21_RS01440, SMU21_RS03655, SMU21_RS07960, SMU21_RS01670, SMU21_RS03660, SMU21_RS07575, SMU21_RS07955, SMU21_RS03680, SMU21_RS03735, SMU21_RS07165, SMU21_RS06815, SMU21_RS05625, SMU21_RS07160, SMU21_RS00465, SMU21_RS03700, SMU21_RS04190, SMU21_RS03785, SMU21_RS00625, SMU21_RS02375, SMU21_RS05260, SMU21_RS03710, SMU21_RS07310, SMU21_RS03690, SMU21_RS04210, SMU21_RS06050, SMU21_RS01145, SMU21_RS03705, SMU21_RS04745, SMU21_RS09230, SMU21_RS03745, SMU21_RS00460, SMU21_RS04845, SMU21_RS03775, SMU21_RS03670, SMU21_RS05635, SMU21_RS03665, SMU21_RS03840, SMU21_RS03715, SMU21_RS03825, SMU21_RS04170, WP_002271901.1, SMU21_RS04160, SMU21_RS08510, SMU21_RS04155, SMU21_RS05365, SMU21_RS01680, SMU21_RS01685, SMU21_RS03780, WP_002262511.1, SMU21_RS07850, SMU21_RS06800